De Novo Triacylglycerol Biosynthesis TG(8:0/16:0/15:0) (SMP0104796, PW105837)

Organism: Rattus norvegicus
Category: Metabolic

Description
A triglyceride (TG, triacylglycerol, TAG, or triacylglyceride) is an ester derived from glycerol and three fatty acids. Triglycerides are the main constituents of body fat in humans and other animals, as well as vegetable fat. They are also present in the blood to enable the bidirectional transference of adipose fat and blood glucose from the liver, and are a major component of human skin oils (Wikipedia). De novo biosynthesis of triglycerides is also known as the phosphatidic acid pathway, and it is mainly associated with the liver and adipose tissue. All membrane-localized enzymes are coloured dark green in the image. First, dihydroxyacetone phosphate (or glycerone phosphate) from glycolysis is used by the cytosolic enzyme glycerol-3-phosphate dehydrogenase [NAD(+)] to synthesize sn-glycerol 3-phosphate. Second, the mitochondrial outer membrane enzyme glycerol-3-phosphate acyltransferase esterifies an acyl-group to the sn-1 position of sn-glycerol 3-phosphate to form 1-acyl-sn-glycerol 3-phosphate (lysophosphatidic acid or LPA). The next three steps are localized to the endoplasmic reticulum membrane. The enzyme 1-acyl-sn-glycerol-3-phosphate acyltransferase converts LPA into phosphatidic acid (1,2-diacyl-sn-glycerol 3-phosphate) by esterifying an acyl-group to the sn-2 position of the glycerol backbone. Next, magnesium-dependent phosphatidate phosphatase catalyzes the conversion of phosphatidic acid into diacylglycerol. Last, the enzyme diacylglycerol O-acyltransferase synthesizes triacylglycerol from diacylglycerol and a fatty acyl-CoA.

Proteins
Glycerol-3-phosphate dehydrogenase [NAD(+)] (Gpd1l, D3ZAP9); Glycerol-3-phosphate acyltransferase 2, mitochondrial (Gpat2, D3ZI76); 1-acylglycerol-3-phosphate O-acyltransferase 1; Lipin 2; Diacylglycerol O-acyltransferase 1 (Dgat1, Q9ERM3)

Metabolites
Coenzyme A; DG(8:0/16:0/0:0); Dihydroxyacetone phosphate; Glycerol 3-phosphate; Hydrogen Ion; LPA(8:0/0:0); NAD; NADH; Octanoyl-CoA; PA(8:0/16:0); Palmityl-CoA; Pentadecanoyl-CoA; Phosphate; TG(8:0/16:0/15:0); Water

Reactions and transport
1. NADH + Dihydroxyacetone phosphate + Hydrogen Ion => NAD + Glycerol 3-phosphate; catalysed by Glycerol-3-phosphate dehydrogenase [NAD(+)], cytoplasmic (Gpd1l)
2. Octanoyl-CoA + Glycerol 3-phosphate => Coenzyme A + LPA(8:0/0:0); catalysed by Glycerol-3-phosphate acyltransferase 2, mitochondrial (Gpat2)
3. Transport: LPA(8:0/0:0) [Mitochondrial Outer Membrane] => LPA(8:0/0:0) [Endoplasmic Reticulum Membrane]
4. LPA(8:0/0:0) + Palmityl-CoA => Coenzyme A + PA(8:0/16:0); catalysed by 1-acylglycerol-3-phosphate O-acyltransferase 1
5. Water + PA(8:0/16:0) => DG(8:0/16:0/0:0) + Phosphate; catalysed by Lipin 2
6. Pentadecanoyl-CoA + DG(8:0/16:0/0:0) => Coenzyme A + TG(8:0/16:0/15:0); catalysed by Diacylglycerol O-acyltransferase (Dgat1)

Linked pathways
Glycolysis via Dihydroxyacetone phosphate